A KEGG organism pathway
Organism: Caenibius tardaugens (Prokaryotes > Bacteria > Alphaproteobacteria > Caenibius)
The steps and any description are KEGG's general ones. This genome's genes are matched to them by orthology.

[Reaction sequence 1]
(1) ADP => dADP. dADP + Thioredoxin disulfide + H2O <=> Thioredoxin + ADP (R02017, EC 1.17.4.1). Catalysed by ribonucleoside-diphosphate reductase alpha chain: EGO55_09850; ribonucleoside-diphosphate reductase beta chain: EGO55_09840.
(2) dADP <=> dATP. ATP + dADP <=> ADP + dATP (R01137, EC 2.7.4.6). Catalysed by nucleoside-diphosphate kinase: EGO55_16480.
(3) New starting compound: GDP => dGDP. dGDP + Thioredoxin disulfide + H2O <=> GDP + Thioredoxin (R02019, EC 1.17.4.1). Catalysed by ribonucleoside-diphosphate reductase alpha chain: EGO55_09850; ribonucleoside-diphosphate reductase beta chain: EGO55_09840.
(4) dGDP <=> dGTP. ATP + dGDP <=> ADP + dGTP (R01857, EC 2.7.4.6). Catalysed by nucleoside-diphosphate kinase: EGO55_16480.
(5) New starting compound: CDP => dCDP. dCDP + Thioredoxin disulfide + H2O <=> Thioredoxin + CDP (R02024, EC 1.17.4.1). Catalysed by ribonucleoside-diphosphate reductase alpha chain: EGO55_09850; ribonucleoside-diphosphate reductase beta chain: EGO55_09840.
(6) dCDP <=> dCTP. ATP + dCDP <=> ADP + dCTP (R02326, EC 2.7.4.6). Catalysed by nucleoside-diphosphate kinase: EGO55_16480.
(7) New starting compound: UDP <=> dUDP. dUDP + Thioredoxin disulfide + H2O <=> Thioredoxin + UDP (R02018, EC 1.17.4.1). Catalysed by ribonucleoside-diphosphate reductase alpha chain: EGO55_09850; ribonucleoside-diphosphate reductase beta chain: EGO55_09840.
(8) dUDP <=> dUTP. ATP + dUDP <=> ADP + dUTP (R02331, EC 2.7.4.6). Catalysed by nucleoside-diphosphate kinase: EGO55_16480.

[Reaction sequence 2]
(1) UDP <=> dUDP. Reaction R02018 (EGO55_09850, EGO55_09840), as in step 7 of reaction sequence 1.
(2) dUDP <=> dUTP. Reaction R02331 (EGO55_16480), as in step 8 of reaction sequence 1.
(3) dUTP => dUMP. dUTP + H2O <=> dUMP + Diphosphate (R02100, EC 3.6.1.23). Catalysed by dUTP diphosphatase: EGO55_11800.
(4) dUMP => dTMP. dUMP + 5,10-Methylenetetrahydrofolate <=> Dihydrofolate + dTMP (R02101, EC 2.1.1.45). Catalysed by thymidylate synthase: thyA (EGO55_16670).
(5) dTMP => dTDP. ATP + dTMP <=> ADP + dTDP (R02094, EC 2.7.4.9). Catalysed by dTMP kinase: tmk (EGO55_19585).
(6) dTDP <=> dTTP. ATP + dTDP <=> ADP + dTTP (R02093, EC 2.7.4.6). Catalysed by nucleoside-diphosphate kinase: EGO55_16480.

[Reaction sequence 3]
(1) IMP => Xanthosine 5'-phosphate. IMP + NAD+ + H2O <=> Xanthosine 5'-phosphate + NADH + H+ (R01130, EC 1.1.1.205). Catalysed by IMP dehydrogenase: guaB (EGO55_00025), guaB (EGO55_00070), guaB (EGO55_20465).
(2) Xanthosine 5'-phosphate => GMP. ATP + Xanthosine 5'-phosphate + Ammonia <=> AMP + Diphosphate + GMP (R01230, EC 6.3.5.2). Catalysed by GMP synthase (glutamine-hydrolysing): EGO55_09975, EGO55_16595. Alternatively: ATP + Xanthosine 5'-phosphate + L-Glutamine + H2O <=> AMP + Diphosphate + GMP + L-Glutamate (R01231, EC 6.3.5.2). Catalysed by GMP synthase (glutamine-hydrolysing): EGO55_09975, EGO55_16595.
(3) GMP <=> GDP. ATP + GMP <=> ADP + GDP (R00332, EC 2.7.4.8). Catalysed by guanylate kinase: EGO55_07190.
(4) GDP <=> GTP. ATP + GDP <=> ADP + GTP (R00330, EC 2.7.4.6). Catalysed by nucleoside-diphosphate kinase: EGO55_16480.

[Reaction sequence 4]
(1) UMP <=> UDP. ATP + UMP <=> ADP + UDP (R00158, EC 2.7.4.22). Catalysed by uridylate kinase: EGO55_15425.
(2) UDP <=> UTP. ATP + UDP <=> ADP + UTP (R00156, EC 2.7.4.6). Catalysed by nucleoside-diphosphate kinase: EGO55_16480.
(3) UTP => CTP. ATP + UTP + Ammonia <=> ADP + Orthophosphate + CTP (R00571, EC 6.3.4.2). Catalysed by CTP synthase: EGO55_19945. Alternatively: ATP + UTP + L-Glutamine + H2O <=> ADP + Orthophosphate + CTP + L-Glutamate (R00573, EC 6.3.4.2). Catalysed by CTP synthase: EGO55_19945.
(4) CTP <=> CDP. ATP + CDP <=> ADP + CTP (R00570, EC 2.7.4.6). Catalysed by nucleoside-diphosphate kinase: EGO55_16480.

[Reaction sequence 5]
(1) IMP => N6-(1,2-Dicarboxyethyl)-AMP. GTP + IMP + L-Aspartate <=> GDP + Orthophosphate + N6-(1,2-Dicarboxyethyl)-AMP (R01135, EC 6.3.4.4). Catalysed by adenylosuccinate synthase: EGO55_14770.
(2) N6-(1,2-Dicarboxyethyl)-AMP => AMP. N6-(1,2-Dicarboxyethyl)-AMP <=> Fumarate + AMP (R01083, EC 4.3.2.2). Catalysed by adenylosuccinate lyase: EGO55_01515.
(3) AMP <=> ADP. ATP + AMP <=> 2 ADP (R00127, EC 2.7.4.3). Catalysed by adenylate kinase: EGO55_01035.
(4) ADP <=> ATP. ATP + NDP <=> ADP + Nucleoside triphosphate (R00331, EC 2.7.4.6). Catalysed by nucleoside-diphosphate kinase: EGO55_16480.

[Reaction sequence 6 (genes listed for only part of it)]
(1) AMP => IMP. Reaction R00181. No gene is listed for this step.
(2) IMP => Inosine. IMP + H2O <=> Inosine + Orthophosphate (R01126, EC 3.1.3.5). Catalysed by 5'/3'-nucleotidase: surE (EGO55_12610).
(3) From the substrate of step 1: AMP => Adenosine. AMP + H2O <=> Adenosine + Orthophosphate (R00183, EC 3.1.3.5). Catalysed by 5'/3'-nucleotidase: surE.
(4) Adenosine => Inosine. Adenosine + H2O <=> Inosine + Ammonia (R01560, EC 3.5.4.4). Catalysed by purine-nucleoside/S-methyl-5'-thioadenosine phosphorylase / adenosine deaminase: pgeF (EGO55_08150).
(5) Inosine <=> Hypoxanthine. Inosine + Orthophosphate <=> Hypoxanthine + alpha-D-Ribose 1-phosphate (R01863, EC 2.4.2.1). Catalysed by purine-nucleoside/S-methyl-5'-thioadenosine phosphorylase / adenosine deaminase: pgeF.
(6) Hypoxanthine => Xanthine. Reaction R01768 or R01769. No gene is listed for this step.
(7) Xanthine => Urate. Reaction R02103 or R02107. No gene is listed for this step.

[Reaction sequence 7 (genes listed for only part of it)]
(1) GMP => Guanosine. GMP + H2O <=> Guanosine + Orthophosphate (R01227, EC 3.1.3.5). Catalysed by 5'/3'-nucleotidase: surE.
(2) Guanosine <=> Guanine. Guanosine + Orthophosphate <=> Guanine + alpha-D-Ribose 1-phosphate (R02147, EC 2.4.2.1). Catalysed by purine-nucleoside/S-methyl-5'-thioadenosine phosphorylase / adenosine deaminase: pgeF.
(3) Guanine => Xanthine. Guanine + H2O <=> Xanthine + Ammonia (R01676, EC 3.5.4.3). Catalysed by guanine deaminase: EGO55_02905.
(4) Xanthine => Urate. Reaction R02103 or R02107. No gene is listed for this step.

[Further reactions]
Adenine <=> AMP. AMP + Diphosphate <=> Adenine + 5-Phospho-alpha-D-ribose 1-diphosphate (R00190, EC 2.4.2.7). Catalysed by adenine phosphoribosyltransferase: EGO55_08130.
dGTP => Deoxyguanosine. dGTP + H2O <=> Deoxyguanosine + Triphosphate (R01856, EC 3.1.5.1). Catalysed by dGTPase: EGO55_00515.
dGMP => Deoxyguanosine. dGMP + H2O <=> Deoxyguanosine + Orthophosphate (R01968, EC 3.1.3.5). Catalysed by 5'/3'-nucleotidase: surE.
dGMP <=> dGDP. ATP + dGMP <=> ADP + dGDP (R02090, EC 2.7.4.8). Catalysed by guanylate kinase: EGO55_07190.
UMP => Uridine. UMP + H2O <=> Uridine + Orthophosphate (R00963, EC 3.1.3.5). Catalysed by 5'/3'-nucleotidase: surE.
CMP => Cytidine. CMP + H2O <=> Cytidine + Orthophosphate (R00511, EC 3.1.3.5). Catalysed by 5'/3'-nucleotidase: surE.
CMP <=> CDP. ATP + CMP <=> ADP + CDP (R00512, EC 2.7.4.25). Catalysed by CMP/dCMP kinase: EGO55_01430.
Cytidine => Uridine. Cytidine + H2O <=> Uridine + Ammonia (R01878, EC 3.5.4.5). Catalysed by cytidine deaminase: EGO55_11590.
dUMP => dUDP. ATP + dUMP <=> ADP + dUDP (R02098, EC 2.7.4.9). Catalysed by dTMP kinase: tmk.
dUMP => Deoxyuridine. dUMP + H2O <=> Deoxyuridine + Orthophosphate (R02102, EC 3.1.3.5). Catalysed by 5'/3'-nucleotidase: surE.
dCMP => Deoxycytidine. dCMP + H2O <=> Deoxycytidine + Orthophosphate (R01664, EC 3.1.3.5). Catalysed by 5'/3'-nucleotidase: surE.
dCMP <=> dCDP. ATP + dCMP <=> ADP + dCDP (R01665, EC 2.7.4.25). Catalysed by CMP/dCMP kinase: EGO55_01430.
Deoxycytidine => Deoxyuridine. Deoxycytidine + H2O <=> Deoxyuridine + Ammonia (R02485, EC 3.5.4.5). Catalysed by cytidine deaminase: EGO55_11590.
dCTP => dUTP. dCTP + H2O <=> dUTP + Ammonia (R02325, EC 3.5.4.13). Catalysed by dCTP deaminase: EGO55_10080.
dTMP => Thymidine. dTMP + H2O <=> Thymidine + Orthophosphate (R01569, EC 3.1.3.5). Catalysed by 5'/3'-nucleotidase: surE.
Thymidine <=> Thymine. Thymidine + Orthophosphate <=> Thymine + 2-Deoxy-D-ribose 1-phosphate (R01570, EC 2.4.2.4). Catalysed by thymidine phosphorylase: EGO55_17280.
dTTP => dTMP. dTTP + H2O <=> dTMP + Diphosphate (R11323, EC 3.6.1.9, 3.6.1.-). Catalysed by nucleoside triphosphate diphosphatase: EGO55_19630; nucleoside triphosphate pyrophosphatase: maf (EGO55_00860), EGO55_08575.
Adenosine <=> Adenine. Adenosine + Orthophosphate <=> Adenine + alpha-D-Ribose 1-phosphate (R01561, EC 2.4.2.1). Catalysed by purine-nucleoside/S-methyl-5'-thioadenosine phosphorylase / adenosine deaminase: pgeF.
Xanthosine 5'-phosphate => Xanthosine. Xanthosine 5'-phosphate + H2O <=> Xanthosine + Orthophosphate (R02719, EC 3.1.3.5). Catalysed by 5'/3'-nucleotidase: surE.
ATP => AMP. ATP + H2O <=> AMP + Diphosphate (R00087, EC 3.6.1.9). Catalysed by nucleoside triphosphate diphosphatase: EGO55_19630.
GTP => GMP. GTP + H2O <=> GMP + Diphosphate (R00426, EC 3.6.1.9). Catalysed by nucleoside triphosphate diphosphatase: EGO55_19630.
UTP => UMP. UTP + H2O <=> UMP + Diphosphate (R00662, EC 3.6.1.9, 3.6.1.-). Catalysed by nucleoside triphosphate diphosphatase: EGO55_19630; nucleoside triphosphate pyrophosphatase: maf, EGO55_08575.
CTP => CMP. CTP + H2O <=> CMP + Diphosphate (R00515, EC 3.6.1.9, 3.6.1.-). Catalysed by nucleoside triphosphate diphosphatase: EGO55_19630; nucleoside triphosphate pyrophosphatase: maf, EGO55_08575.
XTP => Xanthosine 5'-phosphate. XTP + H2O <=> Xanthosine 5'-phosphate + Diphosphate (R02720, EC 3.6.1.66). Catalysed by XTP/dITP diphosphohydrolase: rdgB (EGO55_19305).
dIDP <=> dITP. ATP + dIDP <=> ADP + dITP (R03530, EC 2.7.4.6). Catalysed by nucleoside-diphosphate kinase: EGO55_16480.
dITP => 2'-Deoxyinosine 5'-phosphate. dITP + H2O <=> 2'-Deoxyinosine 5'-phosphate + Diphosphate (R03531, EC 3.6.1.66). Catalysed by XTP/dITP diphosphohydrolase: rdgB.
2'-Deoxyinosine 5'-phosphate => Deoxyinosine. 2'-Deoxyinosine 5'-phosphate + H2O <=> Deoxyinosine + Orthophosphate (R12958, EC 3.1.3.5). Catalysed by 5'/3'-nucleotidase: surE.
IDP <=> ITP. ATP + IDP <=> ADP + ITP (R00722, EC 2.7.4.6). Catalysed by nucleoside-diphosphate kinase: EGO55_16480.
dAMP <=> dADP. ATP + dAMP <=> ADP + dADP (R01547, EC 2.7.4.3). Catalysed by adenylate kinase: EGO55_01035.
dAMP => Deoxyadenosine. dAMP + H2O <=> Deoxyadenosine + Orthophosphate (R02088, EC 3.1.3.5). Catalysed by 5'/3'-nucleotidase: surE.

This pathway is Nucleotide metabolism - Caenibius tardaugens.
KEGG pathway ntd01232
Class: Pathway map

[Modules complete in this genome]
Adenine ribonucleotide biosynthesis, IMP => ADP,ATP (M00049)
Guanine ribonucleotide biosynthesis, IMP => GDP,GTP (M00050)
Pyrimidine ribonucleotide biosynthesis, UMP => UDP/UTP,CDP/CTP (M00052)
Deoxyribonucleotide biosynthesis, ADP/GDP/CDP/UDP => dATP/dGTP/dCTP/dUTP (M00053)
Pyrimidine deoxyribonucleotide biosynthesis, UDP => dTTP (M00938)
